One subsystem of Lreu_SD2112 (Lactobacillus_reuteri_MM41A_GEM), a genome-scale metabolic model of Limosilactobacillus reuteri: 6 reactions and 12 genes.
The model file names no subsystems; reactions are grouped by the subsystem or pathway that their identifiers have in BiGG, VMH, KEGG or MetaCyc, so a group may be only a fragment of its pathway.

- NADP+ + D-Serine <=> 2-Aminomalonate semialdehyde + H+ + NADPH in the cytosol. D-serine dehydrogenase, encoded by HMPREF0538_RS09535.
- NADP+ + L-Serine <=> 2-Aminomalonate semialdehyde + H+ + NADPH in the cytosol. L-serine dehydrogenase (EC 1.1.1.276), encoded by HMPREF0538_RS09535.
- L-Serine + 5,6,7,8-Tetrahydrofolate <=> Glycine + H2O + 5,10-Methylenetetrahydrofolate in the cytosol. Glycine hydroxymethyltransferase, reversible (EC 2.1.2.1), encoded by HMPREF0538_RS07590 or HMPREF0538_RS08275.
- ATP + (R)-Glycerate => D-Glycerate 2-phosphate + ADP + H+ in the cytosol. Glycerate kinase (EC 2.7.1.165, 2.7.1.31), encoded by HMPREF0538_RS09325.
- L-Serine => Ammonium + Pyruvate in the cytosol. L-serine deaminase (EC 4.3.1.15, 4.3.1.17, 4.3.1.19), encoded by (HMPREF0538_RS00610 and HMPREF0538_RS00615) or (b3708_missing or HMPREF0538_RS00610 or b4471_missing or b2797_missing or b3117_missing).
- NAD+ + L-Threonine => L-2-Amino-3-oxobutanoate + H+ + NADH in the cytosol. L-threonine dehydrogenase (EC 1.1.1.103), encoded by HMPREF0538_RS05260 or HMPREF0538_RS05800.

Genes: HMPREF0538_RS09535, HMPREF0538_RS07590, HMPREF0538_RS08275, HMPREF0538_RS09325, HMPREF0538_RS00610, HMPREF0538_RS00615, b3708_missing, b4471_missing, b2797_missing, b3117_missing, HMPREF0538_RS05260, HMPREF0538_RS05800

Subsystem: Glycine and Serine Metabolism